Cardiolipin Biosynthesis CL(a-13:0/18:2(9Z,11Z)/a-15:0/a-17:0) (SMP0043361, PW044265)

Organism: Homo sapiens
Category: Disease

Steps
1. NADH + Dihydroxyacetone phosphate + Hydrogen Ion => NAD + Glycerol 3-phosphate; enzyme: Glycerol-3-phosphate dehydrogenase [NAD(+)], cytoplasmic (GPD1)
2. Anteisotridecanoyl-CoA + Glycerol 3-phosphate => Coenzyme A + LPA(a-13:0/0:0); enzyme: Glycerol-3-phosphate acyltransferase 1, mitochondrial (GPAM)
3. LPA(a-13:0/0:0) + (9Z,11Z)-Octadecadienoyl-CoA => Coenzyme A + PA(a-13:0/18:2(9Z,11Z)); enzyme: 1-acyl-sn-glycerol-3-phosphate acyltransferase epsilon (AGPAT5)
4. Cytidine triphosphate + PA(a-13:0/18:2(9Z,11Z)) => CDP-DG(a-13:0/18:2(9Z,11Z)) + Pyrophosphate; enzyme: Phosphatidate cytidylyltransferase 2 (CDS2); EC 2.7.7.41
5. CDP-DG(a-13:0/18:2(9Z,11Z)) + Glycerol 3-phosphate => Cytidine monophosphate + PGP(a-13:0/18:2(9Z,11Z)); enzyme: CDP-diacylglycerol--glycerol-3-phosphate 3-phosphatidyltransferase, mitochondrial (PGS1); EC 2.7.8.5
6. Water + PGP(a-13:0/18:2(9Z,11Z)) => PG(a-13:0/18:2(9Z,11Z)) + Phosphate; enzyme: Phosphatidylglycerophosphatase and protein-tyrosine phosphatase 1 (PTPMT1)
7. PG(a-13:0/18:2(9Z,11Z)) + CDP-DG(a-15:0/a-17:0) => Cytidine monophosphate + CL(a-13:0/18:2(9Z,11Z)/a-15:0/a-17:0); enzyme: Cardiolipin synthase (CRLS1)

Linked pathways
Glycolysis via Dihydroxyacetone phosphate

Proteins
Phosphatidate cytidylyltransferase 2 (CDS2, O95674); Cardiolipin synthase (CRLS1, Q9UJA2); CDP-diacylglycerol--glycerol-3-phosphate 3-phosphatidyltransferase, mitochondrial (PGS1, Q32NB8); Glycerol-3-phosphate acyltransferase 1, mitochondrial (GPAM, Q9HCL2); Glycerol-3-phosphate dehydrogenase [NAD(+)], cytoplasmic (GPD1, P21695); Phosphatidylglycerophosphatase and protein-tyrosine phosphatase 1 (PTPMT1, Q8WUK0); 1-acyl-sn-glycerol-3-phosphate acyltransferase epsilon (AGPAT5, Q9NUQ2)

Metabolites
(9Z,11Z)-Octadecadienoyl-CoA; Anteisotridecanoyl-CoA; CDP-DG(a-13:0/18:2(9Z,11Z)); CDP-DG(a-15:0/a-17:0); CL(a-13:0/18:2(9Z,11Z)/a-15:0/a-17:0); Coenzyme A; Cytidine monophosphate; Cytidine triphosphate; Dihydroxyacetone phosphate; Glycerol 3-phosphate; Hydrogen Ion; LPA(a-13:0/0:0); NAD; NADH; PA(a-13:0/18:2(9Z,11Z)); PG(a-13:0/18:2(9Z,11Z)); PGP(a-13:0/18:2(9Z,11Z)); Phosphate; Pyrophosphate; Water

Summary
Cardiolipin (CL) is an important component of the inner mitochondrial membrane where it constitutes about 20% of the total lipid composition. It is essential for the optimal function of numerous enzymes that are involved in mitochondrial energy metabolism. (Wikipedia) Cardiolipin biosynthesis occurs mainly in the mitochondria, but there also exists an alternative synthesis route for CDP-diacylglycerol that takes place in the endoplasmic reticulum. This second route may supplement this pathway. All membrane-localized enzymes are coloured dark green in the image. First, dihydroxyacetone phosphate (or glycerone phosphate) from glycolysis is used by the cytosolic enzyme glycerol-3-phosphate dehydrogenase [NAD(+)] to synthesize sn-glycerol 3-phosphate. Second, the mitochondrial outer membrane enzyme glycerol-3-phosphate acyltransferase esterifies an acyl-group to the sn-1 position of sn-glycerol 3-phosphate to form 1-acyl-sn-glycerol 3-phosphate (lysophosphatidic acid or LPA). Third, the enzyme 1-acyl-sn-glycerol-3-phosphate acyltransferase converts LPA into phosphatidic acid (PA or 1,2-diacyl-sn-glycerol 3-phosphate) by esterifying an acyl-group to the sn-2 position of the glycerol backbone. PA is then transferred to the inner mitochondrial membrane to continue cardiolipin synthesis. Fourth, magnesium-dependent phosphatidate cytidylyltransferase catalyzes the conversion of PA into CDP-diacylglycerol. Fifth, CDP-diacylglycerol--glycerol-3-phosphate 3-phosphatidyltransferase synthesizes phosphatidylglycerophosphate (PGP). Sixth, phosphatidylglycerophosphatase and protein-tyrosine phosphatase dephosphorylates PGP to form phosphatidylglycerol (PG). Last, cardiolipin synthase catalyzes the synthesis of cardiolipin by transferring a phosphatidyl group from a second CDP-diacylglycerol to PG. It requires a divalent metal cation cofactor. Newly synthesized cardiolipins undergo remodeling, a process carried out by the enzyme tafazzin. A mutated tafazzin gene disrupts this post-synthetic remodeling and causes Barth syndrome (BTHS), an X-linked human disease (PMID: 16973164). BTHS patients seem to lack acyl specificity and consequently, many potential cardiolipin species can exist (PMID: 16226238).

References
PMID 16678169, PMID 21173190, PMID 22409430, PMID 18238778, PMID 16460752, PMID 24549054, PMID 7772607, PMID 14702039, PMID 17974005